Exchange and demand reactions in Haematospirillum jordaniae
Subsystem of 1549855.20 (emmamglass/ProbioticsAndWomensHealth), a genome-scale metabolic model of Haematospirillum jordaniae. It holds 47 reactions.

Boundary reactions, extracellular, both ways: Fe2+; Cl-; Thiamin; Nitrite; Pyridoxol; Riboflavin; Inosine; Ca2+; Nitrate; Mg; Trithionate; L-Valine; Folate; Nicotinamide; Phosphate; K+; L-Phenylalanine; PAN; L-Methionine; L-Tryptophan; L-Proline; Na+; L-Tyrosine; BIOT; Co2+; L-Leucine; L-Histidine; Citrulline; Mn2+; Deoxycytidine; H+; H2O; Menaquinol 8; L-Alanine; L-Arginine; L-Asparagine; L-Aspartate; L-Cysteine; L-Glutamine; L-Glutamate; Glycine; L-Isoleucine; L-Lysine; L-Serine; L-Threonine; D-Glucose.
Boundary reactions, cytosol, leaves the system: Biomass.